# RNA polymerase - Listeria monocytogenes CLIP 80459 (serotype 4b)
KEGG pathway lmc03020
Organism: Listeria monocytogenes CLIP 80459 (serotype 4b) (Prokaryotes > Bacteria > Bacilli > Listeria)
The steps and any description are KEGG's general ones. This genome's genes are matched to them by orthology.
Class: Genetic Information Processing > Transcription

Genes
* rpoB (Lm4b_00281): RNA polymerase (beta subunit) [K03043; EC 2.7.7.6]
* rpoC (Lm4b_00282): RNA polymerase (beta' subunit) [K03046; EC 2.7.7.6]
* rpoA (Lm4b_02573): Putative RNA polymerase (alpha subunit) [K03040; EC 2.7.7.6]
* Lm4b_01842: Hypothetical protein of unknown function [K03060; EC 2.7.7.6]
* Lm4b_02528: Putative RNA polymerase delta subunit [K03048]
